Reactions with no subsystem in an organism or community that the file does not name
Subsystem of GCF_001457615_Pseud (hariszaf/metabolic_toy_model), a genome-scale metabolic model of an organism or community that the file does not name. It holds 301 reactions and 20 genes.

1. Aryl alcohol dehydrogenase (AALDH)
   NADH + Phenylacetaldehyde ⇌ NAD+ + Phenylethyl alcohol  (cytosol)
   Genes: NZ_LN831024_1_5691

2. Phosphoadenylyl selenate reductase  thioredoxin (ADSELR)
   3'-Phosphoadenylylselenate + Reduced thioredoxin → 2 H+ + Adenosine 3',5'-bisphosphate + Selenite + Oxidized thioredoxin  (cytosol)
   Genes: NZ_LN831024_1_3300 or (NZ_LN831024_1_3300 and NZ_LN831024_1_5496) or (NZ_LN831024_1_3300 and NZ_LN831024_1_885)

3. Alcohol dehydrogenase  forward rxn  ethanol   acetaldehyde (ALCDpp)
   Ethanol + Pyrroloquinoline-quinone → Acetaldehyde + Reduced pyrroloquinoline-quinone  (periplasm)
   Genes: NZ_LN831024_1_3065

4. Catalase  periplasm (CATpp)
   2 Hydrogen peroxide → 2 H2O + O2  (periplasm)
   Genes: NZ_LN831024_1_4832

5. Cysteine lyase (nadph) (CYSLY3)
   L-Cysteine + H+ + NADPH → L-Alanine + Hydrogen sulfide + NADP+  (cytosol)
   Genes: NZ_LN831024_1_2009

6. Biomass reaction (Growth)
   0.000223 10-Formyltetrahydrofolate + 0.513689 L-Alanine + 0.000223 S-Adenosyl-L-methionine + 0.295792 L-Arginine + 0.241055 L-Asparagine + 0.241055 L-Aspartate + 54.1248 ATP + 0.005205 Calcium + 0.005205 Chloride + 0.000576 CoA + 0.0001 Co2+ + 0.133508 CTP + 0.000709 Copper + 0.09158 L-Cysteine + 0.026166 DATP + 0.027017 DCTP + 0.027017 DGTP + 0.026166 DTTP + 0.000223 FAD + 0.006715 Fe2+ + 0.007808 Iron (Fe3+) + 0.26316 L-Glutamine + 0.26316 L-Glutamate + 0.612638 Glycine + 0.215096 GTP + 48.6015 H2O + 0.094738 L-Histidine + 0.290529 L-Isoleucine + 0.195193 Potassium + 0.450531 L-Leucine + 0.343161 L-Lysine + 0.153686 L-Methionine + 0.008675 Magnesium + 0.000223 5,10-Methylenetetrahydrofolate + 0.000691 Manganese + 0.0001 Menaquinol 8 + 0.001831 NAD+ + 0.000447 NADP+ + 0.185265 L-Phenylalanine + 0.221055 L-Proline + 0.000223 Pyridoxal 5'-phosphate + 0.000223 Riboflavin C17H20N4O6 + 0.215792 L-Serine + 0.004338 Sulfate + 0.000223 5,6,7,8-Tetrahydrofolate + 0.000223 Thiamine diphosphate + 0.253687 L-Threonine + 0.056843 L-Tryptophan + 0.137896 L-Tyrosine + 0.1 Undecaprenyl-diphospho-N-acetylmuramoyl-(N-acetylglucosamine)-L-ala-D-glu-meso-2,6-diaminopimeloyl-D-ala-D-ala + 0.144104 UTP + 0.423162 L-Valine + 0.000341 Zinc → 53.95 ADP + 53.95 H+ + 53.9457 Phosphate + 0.773903 Diphosphate  (cytosol)

7. Glycine oxidase (GOX)
   Glycine + H2O + O2 → Glyoxylate + Hydrogen peroxide + H+ + Ammonia  (cytosol)
   Genes: NZ_LN831024_1_2845

8. Carboxylic acid dissociation (H2CO3D2)
   H+ + Bicarbonate ⇌ Carbonic acid  (cytosol)
   Genes: none (spontaneous)

9. 2--hydroxyphenylacetate hydroxylase (HPHACA)
   2-Hydroxyphenylacetate + H+ + NADH + O2 → H2O + Homogentisate + NAD+  (cytosol)

10. NADH peroxidase (NADHPO), EC 1.11.1.1
   Hydrogen peroxide + H+ + NADH → 2 H2O + NAD+  (cytosol)
   Genes: NZ_LN831024_1_148 or (NZ_LN831024_1_148 and NZ_LN831024_1_149)

11. NADH oxidase (NOX), EC 1.6.3.1, 1.6.3.3
   H+ + NADH + O2 → Hydrogen peroxide + NAD+  (cytosol)
   Genes: NZ_LN831024_1_3575 and NZ_LN831024_1_3576

12. Ornithine cyclodeaminase (ORNCD_1)
   L Ornithine → H+ + Ammonia + L-Proline  (cytosol)
   Genes: NZ_LN831024_1_5152

13. L-phenylalanine oxidoreductase (decarboxylating) (PHEOR)
   O2 + L-Phenylalanine → CO2 + H2O + 2 Phenylacetamide  (cytosol)

14. Phosphonate hydrogenase (periplasm) (PPTHpp)
   H2O + Phosphonate → Hydrogen + Phosphate  (periplasm)
   Genes: NZ_LN831024_1_1672

15. Urease (UREA_1)
   H2O + Urea → CO2 + 2 Ammonia  (cytosol)
   Genes: NZ_LN831024_1_5109 and NZ_LN831024_1_5111 and NZ_LN831024_1_5112 and NZ_LN831024_1_5137

16. 2 5 diketo D gluconate exchange (EX_25dkglcn_e)
   2,5-diketo-D-gluconate ⇌  (extracellular space)

17. EX_2ameph_e
   2-Aminoethylphosphonate ⇌  (extracellular space)

18. N  2 methyl 3 5 dinitrophenyl  4 methyl 3 5 dinitroaniline exchange (EX_2m35mdntha_e)
   N 2 methyl 3 5 dinitrophenyl 4 methyl 3 5 dinitroaniline ⇌  (extracellular space)

19. 2 Phosphoglycolate exchange (EX_2pglyc_e)
   2-Phosphoglycolate ⇌  (extracellular space)

20. EX 34dhbz LPAREN e RPAREN (EX_34dhbz_e)
   3,4-Dihydroxybenzoate ⇌  (extracellular space)

21. N N bis 3 5 dinitrotolyl  amine exchange (EX_35dnta_e)
   N N bis 3 5 dinitrotolyl amine ⇌  (extracellular space)

22. 3'-AMP exchange (EX_3amp_e)
   3 AMP ⇌  (extracellular space)

23. 3'-cmp exchange (EX_3cmp_e)
   3 CMP ⇌  (extracellular space)

24. 3'-GMP exchange (EX_3gmp_e)
   Guanosine 3 phosphate ⇌  (extracellular space)

25. 3 Hydroxy 4 acetylthiobutanoic acid exchange (EX_3h4atb_e)
   3 Hydroxy 4 acetylthiobutanoic acid ⇌  (extracellular space)

26. EX 3oxoadp LPAREN e RPAREN (EX_3oxoadp_e)
   3-Oxoadipate ⇌  (extracellular space)

27. 3'-UMP exchange (EX_3ump_e)
   3 UMP ⇌  (extracellular space)

28. 4 Aminobenzoate exchange (EX_4abz_e)
   4-Aminobenzoate ⇌  (extracellular space)

29. 4-Hydroxy-benzyl alcohol exchange (EX_4hba_e)
   4-Hydroxy-benzyl alcohol ⇌  (extracellular space)

30. EX 4hbz LPAREN e RPAREN (EX_4hbz_e)
   4-Hydroxybenzoate ⇌  (extracellular space)

31. 4 hydroxy phenylacetic acid exhcnage (EX_4hoxpac_e)
   4 Hydroxyphenylacetic acid C8H8O3 ⇌  (extracellular space)

32. 4 hydroxyphenylacetate exchange (EX_4hphac_e)
   4-Hydroxyphenylacetate ⇌  (extracellular space)

33. 4 Hydroxypentanoate exchange (EX_4hptn_e)
   4 Hydroxypentanoate ⇌  (extracellular space)

34. 4 Oxopentanoate exchange (EX_4oxptn_e)
   4 Oxopentanoate ⇌  (extracellular space)

35. 6 acetylthiohexanoic acid exchange (EX_6atha_e)
   6 acetylthiohexanoic acid ⇌  (extracellular space)

36. 6 Hydroxynicotinate exchange (EX_6hnac_e)
   6-Hydroxynicotinate ⇌  (extracellular space)

37. L-alanine-L-glutamate exchange (EX_LalaLglu_e)
   L-alanine-L-glutamate ⇌  (extracellular space)

38. L-Cysteate exchange (EX_Lcyst_e)
   L-Cysteate ⇌  (extracellular space)

39. R  3 Hydroxy 7 phenylheptanoic acid exchange (EX_R_3hphpa_e)
   3 Hydroxy 7 phenylheptanoic acid ⇌  (extracellular space)

40. Acetate exchange (EX_ac_e)
   Acetate ⇌  (extracellular space)

41. Acetoacetate exchange (EX_acac_e)
   Acetoacetate ⇌  (extracellular space)

42. Acetaldehyde exchange (EX_acald_e)
   Acetaldehyde ⇌  (extracellular space)

43. N-Acetyl-D-glucosamine exchange (EX_acgam_e)
   N-Acetyl-D-glucosamine ⇌  (extracellular space)

44. N-Acetyl-D-mannosamine exchange (EX_acmana_e)
   N-Acetyl-D-mannosamine ⇌  (extracellular space)

45. Cisaconitate exchange (EX_acon_C_e)
   Cis-Aconitate ⇌  (extracellular space)

46. EX actn R LPAREN e RPAREN (EX_actn__R_e)
   R Acetoin ⇌  (extracellular space)

47. EX ad LPAREN e RPAREN (EX_ad_e)
   Acetamide ⇌  (extracellular space)

48. Adenine exchange (EX_ade_e)
   Adenine ⇌  (extracellular space)

49. Adenosine exchange (EX_adn_e)
   Adenosine ⇌  (extracellular space)

50. 2-Oxoglutarate exchange (EX_akg_e)
   2-Oxoglutarate ⇌  (extracellular space)

51. Beta-Alanine exchange (EX_ala_B_e)
   Beta-Alanine ⇌  (extracellular space)

52. L-Alanine exchange (EX_ala__L_e)
   L-Alanine ⇌  (extracellular space)

53. D-Alanyl-D-alanine exchange (EX_alaala_e)
   D-Alanyl-D-alanine ⇌  (extracellular space)

54. L alaninylhistidine exchange (EX_alahis_e)
   L alaninylhistidine ⇌  (extracellular space)

55. L alaninylleucine exchange (EX_alaleu_e)
   L alaninylleucine ⇌  (extracellular space)

56. L alaninylthreonine exchange (EX_alathr_e)
   L alaninylthreonine ⇌  (extracellular space)

57. L alaninyltryptophan exchange (EX_alatrp_e)
   L alaninyltryptophan ⇌  (extracellular space)

58. Alginate  1 units of acetylated D mannuronate and 4 units of L guluronate  exchange (EX_algac_MG_14_e)
   Alginate 1 units of acetylated D mannuronate and 4 units ofL guluronate ⇌  (extracellular space)

59. Alginate  2 units of acetylated D mannuronate and 3 units of L guluronate  exchange (EX_algac_MG_23_e)
   Alginate 2 units of acetylated D mannuronate and 3 units ofL guluronate ⇌  (extracellular space)

60. Alginate  3 units of acetylated D mannuronate and 2 units of L guluronate  exchange (EX_algac_MG_32_e)
   Alginate 3 units of acetylated D mannuronate and 2 units ofL guluronate ⇌  (extracellular space)

61. Alginate  4 units of acetylated D mannuronate and one unit of L guluronate  exchange (EX_algac_MG_41_e)
   Alginate 4 units of acetylated D mannuronate and one unit ofL guluronate ⇌  (extracellular space)

62. Alginate  5 units of  D mannuronate completelly acetylated  exchange (EX_algac__M_e)
   Alginate 5 units of D mannuronate completelly acetylated ⇌  (extracellular space)

63. Allantoin exchange (EX_alltn_e)
   Allantoin ⇌  (extracellular space)

64. AMP exchange (EX_amp_e)
   AMP ⇌  (extracellular space)

65. N-Acetyl-D-glucosamine(anhydrous)N-Acetylmuramic acid exchange (EX_anhgm_e)
   N-Acetyl-D-glucosamine(anhydrous)N-Acetylmuramic acid ⇌  (extracellular space)

66. L-Arabinose exchange (EX_arab__L_e)
   L-Arabinose ⇌  (extracellular space)

67. 4-Hydroxy-benzyl alcohol exchange (EX_arbt6p_e)
   Arbutin 6-phosphate ⇌  (extracellular space)

68. Arbutin exchange (EX_arbt_e)
   Arbutin ⇌  (extracellular space)

69. L-Arginine exchange (EX_arg__L_e)
   L-Arginine ⇌  (extracellular space)

70. L-Ascorbate exchange (EX_ascb__L_e)
   L-Ascorbate ⇌  (extracellular space)

71. L-Asparagine exchange (EX_asn__L_e)
   L-Asparagine ⇌  (extracellular space)

72. Arsenite exchange (EX_aso3_e)
   Arsenite ⇌  (extracellular space)

73. Arsenate exchange (EX_aso4_e)
   Arsenate ⇌  (extracellular space)

74. L-Aspartate exchange (EX_asp__L_e)
   L-Aspartate ⇌  (extracellular space)

75. Beta alanyl L alanine exchange (EX_balaala_e)
   Beta alanylL alanine ⇌  (extracellular space)

76. Beta alanyl beta alanine exchange (EX_balabala_e)
   Beta alanyl beta alanine ⇌  (extracellular space)

77. Beta alanyl L glycine exchange (EX_balagly_e)
   Beta alanylL glycine ⇌  (extracellular space)

78. Beta alanyl L leucine exchange (EX_balaleu_e)
   Beta alanylL leucine ⇌  (extracellular space)

79. Beta Alaninamide exchange (EX_balamd_e)
   Beta Alaninamide ⇌  (extracellular space)

80. (R)-3-Hydroxybutanoate transport via H+ symport (EX_bhb_e)
   (R)-3-Hydroxybutanoate ⇌  (extracellular space)

81. Butanesulfonate exchange (EX_butso3_e)
   Butanesulfonate ⇌  (extracellular space)

82. Benzoate exchange (EX_bz_e)
   Benzoate ⇌  (extracellular space)

83. Calcium exchange (EX_ca2_e), EC 3.6.3.8
   Calcium ⇌  (extracellular space)

84. Exchange reaction for carnosine (EX_carn_e)
   L-Carnosine ⇌  (extracellular space)

85. Cellobiose exchange (EX_cellb_e)
   Cellobiose ⇌  (extracellular space)

86. Cys-Gly exchange (EX_cgly_e)
   Cys Gly ⇌  (extracellular space)

87. Choline exchange (EX_chol_e)
   Choline ⇌  (extracellular space)

88. EX chols LPAREN e RPAREN (EX_chols_e)
   Choline sulfate ⇌  (extracellular space)

89. Trans Cinnamate exchange (EX_cinnm_e)
   Trans-Cinnamate ⇌  (extracellular space)

90. Citrate exchange (EX_cit_e)
   Citrate ⇌  (extracellular space)

91. Chloride exchange (EX_cl_e)
   Chloride ⇌  (extracellular space)

92. Carboxymycobactin T  R8 carbon  final carbon is carboxyl group  exchange (EX_cmcbtt_e)
   Carboxymycobactin T (R=8 carbon, final carbon is carboxyl group) ⇌  (extracellular space)

93. CMP exchange (EX_cmp_e)
   CMP ⇌  (extracellular space)

94. CO2 exchange (EX_co2_e)
   CO2 ⇌  (extracellular space)

95. Co2+ exchange (EX_cobalt2_e)
   Co2+ ⇌  (extracellular space)

96. EX confrl LPAREN e RPAREN (EX_confrl_e)
   Coniferol ⇌  (extracellular space)

97. L-Carnitine exchange (EX_crn_e)
   L-Carnitine ⇌  (extracellular space)

98. Cytosine exchange (EX_csn_e)
   Cytosine ⇌  (extracellular space)

99. Cu2+ exchange (EX_cu2_e)
   Copper ⇌  (extracellular space)

100. Hydrogen cyanide exchange (EX_cyan_e)
   Hydrogen cyanide ⇌  (extracellular space)

101. Cyanate exchange (EX_cynt_e)
   Cyanate ⇌  (extracellular space)

102. L-Cysteine exchange (EX_cys__L_e)
   L-Cysteine ⇌  (extracellular space)

103. Decanoate (n-C10:0) exchange (EX_dca_e)
   Decanoate (n-C10:0) ⇌  (extracellular space)

104. Dodecanoate (n-C12:0) exchange (EX_ddca_e)
   Dodecanoate (n-C12:0) ⇌  (extracellular space)

105. Dimmer of D mannuronate exchange (EX_dmanur_e)
   Dimmer of D mannuronate ⇌  (extracellular space)

106. Dimethyl sulfone exchange (EX_dmso2_e)
   Dimethyl sulfone ⇌  (extracellular space)

107. 1-deoxy-D-xylulose Exchange (EX_dxyl_e)
   1-deoxy-D-xylulose ⇌  (extracellular space)

108. Enterochelin exchange (EX_enter_e)
   Enterochelin ⇌  (extracellular space)

109. Ethanolamine exchange (EX_etha_e)
   Ethanolamine ⇌  (extracellular space)

110. Ethanesulfonate exchange (EX_ethso3_e)
   Ethanesulfonate ⇌  (extracellular space)

111. Formaldehyde exchange (EX_fald_e)
   Formaldehyde ⇌  (extracellular space)

112. Iron III  chelated carboxymycobactin T  R8 carbon  final carbon is carboxyl group  exchange (EX_fcmcbtt_e)
   Iron(III) chelated carboxymycobactin T (R=8 carbon, final carbon is carboxyl group) ⇌  (extracellular space)

113. Fe3+ exchange (EX_fe3_e)
   Iron (Fe3+) ⇌  (extracellular space)

114. Fe(III)dicitrate exchange (EX_fe3dcit_e)
   Fe(III)dicitrate ⇌  (extracellular space)

115. 2-3-dihydroxybenzoylserine trimer-Fe-III Exchange (EX_fe3dhbzs3_e)
   2-3-dihydroxybenzoylserine trimer-Fe-III ⇌  (extracellular space)

116. Ferrypyoverdine  P putida KT2440 specific  exchange (EX_fe3pyovd_kt_e)
   Ferrypyoverdine P putida KT2440 specific ⇌  (extracellular space)

117. Fe-enterobactin exchange (EX_feenter_e)
   Fe-enterobactin ⇌  (extracellular space)

118. EX fer LPAREN e RPAREN (EX_fer_e)
   Ferulate ⇌  (extracellular space)

119. Formate exchange (EX_for_e)
   Formate ⇌  (extracellular space)

120. D-Fructose exchange (EX_fru_e)
   D-Fructose ⇌  (extracellular space)

121. EX_fuc_e
   L-fuculose ⇌  (extracellular space)

122. Fumarate exchange (EX_fum_e)
   Fumarate ⇌  (extracellular space)

123. Sn-Glycero-3-phosphocholine exchange (EX_g3pc_e)
   Sn-Glycero-3-phosphocholine ⇌  (extracellular space)

124. Glycerophosphoglycerol exchange (EX_g3pg_e)
   Glycerophosphoglycerol ⇌  (extracellular space)

125. Sn-Glycero-3-phospho-1-inositol exchange (EX_g3pi_e)
   Sn-Glycero-3-phospho-1-inositol ⇌  (extracellular space)

126. Glycerophosphoserine exchange (EX_g3ps_e)
   Glycerophosphoserine ⇌  (extracellular space)

127. D-Galactose exchange (EX_gal_e)
   D-Galactose ⇌  (extracellular space)

128. D-Galactonate exchange (EX_galctn__D_e)
   D-Galactonate ⇌  (extracellular space)

129. Galactitol exchange (EX_galt_e)
   Galactitol ⇌  (extracellular space)

130. D-Galacturonate exchange (EX_galur_e)
   D-Galacturonate ⇌  (extracellular space)

131. D-Glucosamine exchange (EX_gam_e)
   D-Glucosamine ⇌  (extracellular space)

132. D-Glucose exchange (EX_glc__D_e)
   D-Glucose ⇌  (extracellular space)

133. D-Gluconate exchange (EX_glcn_e)
   D-Gluconate ⇌  (extracellular space)

134. D-Glucarate exchange (EX_glcr_e)
   D-Glucarate ⇌  (extracellular space)

135. D-Glucuronate exchange (EX_glcur_e)
   D-Glucuronate ⇌  (extracellular space)

136. L-Glutamine exchange (EX_gln__L_e)
   L-Glutamine ⇌  (extracellular space)

137. L-Glutamate exchange (EX_glu__L_e)
   L-Glutamate ⇌  (extracellular space)

138. Glutarate exchange (EX_glutar_e)
   Glutarate ⇌  (extracellular space)

139. Glycine exchange (EX_gly_e)
   Glycine ⇌  (extracellular space)

140. Glycine betaine exchange (EX_glyb_e)
   Glycine betaine ⇌  (extracellular space)

141. Glycerol 2-phosphate exchange (EX_glyc2p_e)
   Glycerol 2-phosphate ⇌  (extracellular space)

142. Glycerol 3-phosphate exchange (EX_glyc3p_e)
   Glycerol 3-phosphate ⇌  (extracellular space)

143. Glycerol exchange (EX_glyc_e)
   Glycerol ⇌  (extracellular space)

144. Glycolate exchange (EX_glyclt_e)
   Glycolate ⇌  (extracellular space)

145. Glycol exchange (EX_glycol_e)
   Glycol ⇌  (extracellular space)

146. L glycinylglutamine exchange (EX_glygln_e)
   L glycinylglutamine ⇌  (extracellular space)

147. L glycinylglutamate exchange (EX_glyglu_e)
   L glycinylglutamate ⇌  (extracellular space)

148. Exchange reaction for glycylglycine (EX_glygly_e)
   Glycylglycine ⇌  (extracellular space)

149. L Glycinylmethionine exchange (EX_glymet_e)
   L Glycinylmethionine ⇌  (extracellular space)

150. Exchange reaction for glycylphenylalaine (EX_glyphe_e)
   Glycylphenylalanine ⇌  (extracellular space)

151. L glycinylserine exchange (EX_glyser_e)
   L glycinylserine ⇌  (extracellular space)

152. GMP exchange (EX_gmp_e)
   GMP ⇌  (extracellular space)

153. Guanosine exchange (EX_gsn_e)
   Guanosine ⇌  (extracellular space)

154. Reduced glutathione exchange (EX_gthrd_e)
   Reduced glutathione ⇌  (extracellular space)

155. Guanine exchange (EX_gua_e)
   Guanine ⇌  (extracellular space)

156. H2 exchange (EX_h2_e)
   Hydrogen ⇌  (extracellular space)

157. Hydrogen peroxide exchange (EX_h2o2_e)
   Hydrogen peroxide ⇌  (extracellular space)

158. H2O exchange (EX_h2o_e)
   H2O ⇌  (extracellular space)

159. Hydrogen sulfide exchange (EX_h2s_e)
   Hydrogen sulfide ⇌  (extracellular space)

160. H+ exchange (EX_h_e)
   H+ ⇌  (extracellular space)

161. Hexadecanoate (n-C16:0) exchange (EX_hdca_e)
   Hexadecanoate (n-C16:0) ⇌  (extracellular space)

162. Hexadecenoate (n-C16:1) exchange (EX_hdcea_e)
   Hexadecenoate (n-C16:1) ⇌  (extracellular space)

163. Hexanesulfonate exchange (EX_hexs_e)
   Hexanesulfonate ⇌  (extracellular space)

164. L-Histidine exchange (EX_his__L_e)
   L-Histidine ⇌  (extracellular space)

165. L histidinylglycine exchange (EX_hisgly_e)
   L histidinylglycine ⇌  (extracellular space)

166. L histidinylhistidine exchange (EX_hishis_e)
   L histidinylhistidine ⇌  (extracellular space)

167. Heptanoate exchange (EX_hpta_e)
   Heptanoate ⇌  (extracellular space)

168. Hexanoate (n-C6:0) exchange (EX_hxa_e)
   Hexanoate (n-C6:0) ⇌  (extracellular space)

169. Hypoxanthine exchange (EX_hxan_e)
   Hypoxanthine ⇌  (extracellular space)

170. Isocitrate exchange (EX_icit_e)
   Isocitrate ⇌  (extracellular space)

171. L-Isoleucine exchange (EX_ile__L_e)
   L-Isoleucine ⇌  (extracellular space)

172. EX ind3ac LPAREN e RPAREN (EX_ind3ac_e)
   Indole 3 acetate ⇌  (extracellular space)

173. Indole exchange (EX_indole_e)
   Indole ⇌  (extracellular space)

174. Myo-Inositol exchange (EX_inost_e)
   Myo-Inositol ⇌  (extracellular space)

175. Inosine exchange (EX_ins_e)
   Inosine ⇌  (extracellular space)

176. Isethionic acid exchange (EX_isetac_e)
   Isethionic acid ⇌  (extracellular space)

177. EX_istfrnB_e
   Iron bound extracellular staphyloferrin B ⇌  (extracellular space)

178. K+ exchange (EX_k_e)
   Potassium ⇌  (extracellular space)

179. D-lactate exchange (EX_lac__D_e)
   D-Lactate ⇌  (extracellular space)

180. L-Lactate exchange (EX_lac__L_e)
   L-Lactate ⇌  (extracellular space)

181. Lactose exchange (EX_lcts_e)
   Lactose ⇌  (extracellular space)

182. L-Leucine exchange (EX_leu__L_e)
   L-Leucine ⇌  (extracellular space)

183. Exchange reaction for leucylleucine (EX_leuleu_e)
   Leucylleucine ⇌  (extracellular space)

184. Linoleic acid (all cis C18:2) exchange (EX_lnlc_e)
   Linoleic acid (all cis C18:2) n-6 ⇌  (extracellular space)

185. D Lysine exchange (EX_lys__D_e)
   D-Lysine ⇌  (extracellular space)

186. L-Lysine exchange (EX_lys__L_e)
   L-Lysine ⇌  (extracellular space)

187. EX m xyl LPAREN e RPAREN (EX_m_xyl_e)
   M-Xylene ⇌  (extracellular space)

188. D-Malate exchange (EX_mal__D_e)
   D-Malate ⇌  (extracellular space)

189. L-Malate exchange (EX_mal__L_e)
   L-Malate ⇌  (extracellular space)

190. Maltose exchange (EX_malt_e)
   Maltose ⇌  (extracellular space)

191. EX malthp LPAREN e RPAREN (EX_malthp_e)
   Maltoheptaose ⇌  (extracellular space)

192. Maltohexaose exchange (EX_malthx_e)
   Maltohexaose ⇌  (extracellular space)

193. Maltotriose exchange (EX_malttr_e)
   Maltotriose ⇌  (extracellular space)

194. D-Mannose exchange (EX_man_e)
   D-Mannose ⇌  (extracellular space)

195. D Mannuronate exchange (EX_manur_e)
   D Mannuronate ⇌  (extracellular space)

196. Methanol exchange (EX_meoh_e)
   Methanol ⇌  (extracellular space)

197. D-Methionine exchange (EX_met__D_e)
   D-Methionine ⇌  (extracellular space)

198. L-Methionine exchange (EX_met__L_e)
   L-Methionine ⇌  (extracellular space)

199. L methionine R oxide exchange (EX_metox__R_e)
   L methionine R oxide ⇌  (extracellular space)

200. L Methionine S oxide exchange (EX_metox_e)
   L Methionine S oxide ⇌  (extracellular space)

201. Mg exchange (EX_mg2_e)
   Magnesium ⇌  (extracellular space)

202. Mn2+ exchange (EX_mn2_e)
   Manganese ⇌  (extracellular space)

203. D-Mannitol 1-phosphate exchange (EX_mnl1p_e)
   D-Mannitol 1-phosphate ⇌  (extracellular space)

204. D-Mannitol exchange (EX_mnl_e)
   D-Mannitol ⇌  (extracellular space)

205. Molybdate exchange (EX_mobd_e)
   Molybdate ⇌  (extracellular space)

206. Methanesulfonate exchange (EX_mso3_e)
   Methanesulfonate ⇌  (extracellular space)

207. Nitrous oxide exchange (EX_n2o_e)
   Nitrous oxide ⇌  (extracellular space)

208. Nicotinate exchange (EX_nac_e)
   Nicotinate ⇌  (extracellular space)

209. Ammonia exchange (EX_nh4_e)
   Ammonium ⇌  (extracellular space)

210. Nitrite exchange (EX_no2_e)
   Nitrite ⇌  (extracellular space)

211. Nitrate exchange (EX_no3_e)
   Nitrate ⇌  (extracellular space)

212. Nitric oxide exchange (EX_no_e)
   Nitric oxide ⇌  (extracellular space)

213. Nonanoate exchange (EX_nona_e)
   Nonanoate ⇌  (extracellular space)

214. O2 exchange (EX_o2_e)
   O2 ⇌  (extracellular space)

215. Oxaloacetate exchange (EX_oaa_e), EC 5.3.2.2
   Oxaloacetate ⇌  (extracellular space)

216. Octadecanoate (n-C18:0) exchange (EX_ocdca_e)
   Octadecanoate (n-C18:0) ⇌  (extracellular space)

217. Octadecenoate (n-C18:1) exchange (EX_ocdcea_e)
   Octadecenoate (n-C18:1) ⇌  (extracellular space)

218. Octanoate (n-C8:0) exchange (EX_octa_e)
   Octanoate (n-C8:0) ⇌  (extracellular space)

219. Exchange of Ornithine (EX_orn__D_e)
   D-Ornithine ⇌  (extracellular space)

220. Ornithine exchange (EX_orn__L_e)
   L Ornithine ⇌  (extracellular space)

221. Ornithine exchange (EX_orn_e)
   Ornithine ⇌  (extracellular space)

222. Orotate exchange (EX_orot_e)
   Orotate ⇌  (extracellular space)

223. EX p xyl LPAREN e RPAREN (EX_p_xyl_e)
   P-methyltoluene ⇌  (extracellular space)

224. Phenylacetic acid exchange (EX_pac_e)
   Phenylacetic acid ⇌  (extracellular space)

225. Phenylethyl alcohol exchange (EX_pea_e)
   Phenylethyl alcohol ⇌  (extracellular space)

226. Phenethylamine exchange (EX_peamn_e)
   Phenethylamine ⇌  (extracellular space)

227. EX pentso3 LPAREN e RPAREN (EX_pentso3_e)
   Pentanesulfonate ⇌  (extracellular space)

228. L-Phenylalanine exchange (EX_phe__L_e)
   L-Phenylalanine ⇌  (extracellular space)

229. 10 Phenyldecanoic acid exchange (EX_phedca_e)
   10 Phenyldecanoic acid ⇌  (extracellular space)

230. 7 Phenylheptanoic acid exchange (EX_phehpa_e)
   7 Phenylheptanoic acid ⇌  (extracellular space)

231. 6 Phenylhexanoic acid exchange (EX_phehxa_e)
   6 Phenylhexanoic acid ⇌  (extracellular space)

232. Protoheme exchange (EX_pheme_e)
   Protoheme ⇌  (extracellular space)

233. 9 Phenylnonanoic acid exchange (EX_phenona_e)
   9 Phenylnonanoic acid ⇌  (extracellular space)

234. 8 Phenyloctanoic acid exchange (EX_pheocta_e)
   8 Phenyloctanoic acid ⇌  (extracellular space)

235. 5 phenylvaleric acid exchange (EX_phept_e)
   5 phenylvaleric acid ⇌  (extracellular space)

236. Phosphate exchange (EX_pi_e)
   Phosphate ⇌  (extracellular space)

237. (R)-Pantothenate exchange (EX_pnto__R_e)
   (R)-Pantothenate ⇌  (extracellular space)

238. Propionate exchange (EX_ppa_e)
   Propionate (n-C3:0) ⇌  (extracellular space)

239. Diphosphate exchange (EX_ppi_e)
   Diphosphate ⇌  (extracellular space)

240. Phosphonate exchange (EX_ppt_e)
   Phosphonate ⇌  (extracellular space)

241. Beta 1 4 glycosidic  1  beta D mannuronic  4  L guluronic acid exchange (EX_prealg_MG_14_e)
   Beta 1 4 glycosidic 1 beta D mannuronic 4L guluronic acid ⇌  (extracellular space)

242. Beta 1 4 glycosidic  2  beta D mannuronic  3  L guluronic acid exchange (EX_prealg_MG_23_e)
   Beta 1 4 glycosidic 2 beta D mannuronic 3L guluronic acid ⇌  (extracellular space)

243. Beta 1 4 glycosidic  3  beta D mannuronic  2  L guluronic acid exchange (EX_prealg_MG_32_e)
   Beta 1 4 glycosidic 3 beta D mannuronic 2L guluronic acid ⇌  (extracellular space)

244. Beta 1 4 glycosidic  4  beta D mannuronic  1  L guluronic acid exchange (EX_prealg_MG_41_e)
   Beta 1 4 glycosidic 4 beta D mannuronic 1L guluronic acid ⇌  (extracellular space)

245. Prealginate KT2440   beta 1 4  linked copolymers of  b L guluronic acid 5 units  exchange (EX_prealginate_G_e)
   Prealginate KT2440 beta 1 4 linked copolymers of bL guluronic acid 5 units ⇌  (extracellular space)

246. L-Proline exchange (EX_pro__L_e)
   L-Proline ⇌  (extracellular space)

247. L-Prolinylglycine exchange (EX_progly_e)
   L-Prolinylglycine ⇌  (extracellular space)

248. O-Phospho-L-serine exchange (EX_pser__L_e)
   O-Phospho-L-serine ⇌  (extracellular space)

249. Pentanoate exchange (EX_pta_e)
   Pentanoate ⇌  (extracellular space)

250. Putrescine exchange (EX_ptrc_e)
   Putrescine ⇌  (extracellular space)

251. Petroselaidic acid exchange (EX_ptsla_e)
   Petroselaidic acid ⇌  (extracellular space)

252. Pyridoxine exchange (EX_pydxn_e)
   Pyridoxine ⇌  (extracellular space)

253. Pyoverdine  P putida specific  exchange (EX_pyovd_kt_e)
   Pyoverdine P putida specific ⇌  (extracellular space)

254. Quinate exchange (EX_quin_e)
   Quinate ⇌  (extracellular space)

255. Alpha-D-Ribose 5-phosphate exchange (EX_r5p_e)
   Alpha-D-Ribose 5-phosphate ⇌  (extracellular space)

256. D-Ribose exchange (EX_rib__D_e)
   D-Ribose ⇌  (extracellular space)

257. 4-Hydroxy-benzyl alcohol exchange (EX_salc_e)
   Salicylate ⇌  (extracellular space)

258. Salmochelin-S2 Exchange (EX_salchs2_e)
   Salmochelin-S2 ⇌  (extracellular space)

259. Salmochelin-S2-Fe-III Exchange (EX_salchs2fe_e)
   Salmochelin-S2-Fe-III ⇌  (extracellular space)

260. Salmochelin S4 Fe III exchange (EX_salchs4fe_e)
   Salmochelin-S4-Fe-III ⇌  (extracellular space)

261. Salmochelin SX exchange (EX_salchsx_e)
   Salmochelin-SX ⇌  (extracellular space)

262. D-Sorbitol exchange (EX_sbt__D_e)
   D-Sorbitol ⇌  (extracellular space)

263. Selenate exchange (EX_sel_e)
   Selenate ⇌  (extracellular space)

264. L-Serine exchange (EX_ser__L_e)
   L-Serine ⇌  (extracellular space)

265. Siroheme exchange (EX_sheme_e)
   Siroheme ⇌  (extracellular space)

266. Shikimate exchange (EX_skm_e)
   Shikimate ⇌  (extracellular space)

267. Selenite exchange (EX_slnt_e)
   Selenite ⇌  (extracellular space)

268. Sulfite exchange (EX_so3_e)
   Sulfite ⇌  (extracellular space)

269. Sulfate exchange (EX_so4_e)
   Sulfate ⇌  (extracellular space)

270. Spermidine exchange (EX_spmd_e)
   Spermidine ⇌  (extracellular space)

271. EX_stfrnB_e
   Staphyloferrin B ⇌  (extracellular space)

272. Sucrose exchange (EX_sucr_e)
   Sucrose ⇌  (extracellular space)

273. Sulfoacetate exchange (EX_sulfac_e)
   Sulfoacetate ⇌  (extracellular space)

274. Taurine exchange (EX_taur_e)
   Taurine ⇌  (extracellular space)

275. Thiocyanate exchange (EX_tcynt_e)
   Thiocyanate ⇌  (extracellular space)

276. Tetrathionate exchange (EX_tet_e)
   Tetrathionate ⇌  (extracellular space)

277. L-Threonine exchange (EX_thr__L_e)
   L-Threonine ⇌  (extracellular space)

278. L-Threonine O-3-phosphate exchange (EX_thrp_e)
   L-Threonine O-3-phosphate ⇌  (extracellular space)

279. Thymine exchange (EX_thym_e)
   Thymine ⇌  (extracellular space)

280. Trimmer of D mannuronate exchange (EX_tmanur_e)
   Trimmer of D mannuronate ⇌  (extracellular space)

281. 2 4 6 Trinitrotoluene exchange (EX_tnt_e)
   2 4 6 Trinitrotoluene ⇌  (extracellular space)

282. EX tol LPAREN e RPAREN (EX_tol_e)
   Toluene ⇌  (extracellular space)

283. Trehalose exchange (EX_tre_e)
   Trehalose ⇌  (extracellular space)

284. L-Tryptophan exchange (EX_trp__L_e)
   L-Tryptophan ⇌  (extracellular space)

285. Tetradecanoate (n-C14:0) exchange (EX_ttdca_e)
   Tetradecanoate (n-C14:0) ⇌  (extracellular space)

286. Tetradecenoate (n-C14:1) exchange (EX_ttdcea_e)
   Tetradecenoate (n-C14:1) ⇌  (extracellular space)

287. L-Tyrosine exchange (EX_tyr__L_e)
   L-Tyrosine ⇌  (extracellular space)

288. Undecaprenyl phosphate exchange (EX_udcpp_e)
   Undecaprenyl phosphate ⇌  (extracellular space)

289. UDPglucose exchange (EX_udpg_e)
   UDPglucose ⇌  (extracellular space)

290. Uracil exchange (EX_ura_e)
   Uracil ⇌  (extracellular space)

291. Uridine exchange (EX_uri_e)
   Uridine ⇌  (extracellular space)

292. Vaccenic acid exchange (EX_vacc_e)
   Vaccenic acid ⇌  (extracellular space)

293. D Valine exchange (EX_val__D_e)
   D Valine ⇌  (extracellular space)

294. L-Valine exchange (EX_val__L_e)
   L-Valine ⇌  (extracellular space)

295. EX vanln LPAREN e RPAREN (EX_vanln_e)
   Vanillin ⇌  (extracellular space)

296. EX vanlt LPAREN e RPAREN (EX_vanlt_e)
   Vanillate ⇌  (extracellular space)

297. Xanthine exchange (EX_xan_e)
   Xanthine ⇌  (extracellular space)

298. D-Xylose exchange (EX_xyl__D_e)
   D-Xylose ⇌  (extracellular space)

299. Zinc exchange (EX_zn2_e)
   Zinc ⇌  (extracellular space)

300. Phosphoadenylyl selenate reductase  glutaredoxin (ADSELR2)
   3'-Phosphoadenylylselenate + Glutaredoxin (reduced) → Glutaredoxin (oxidized) + 2 H+ + Adenosine 3',5'-bisphosphate + Selenite  (cytosol)
   Genes: NZ_LN831024_1_3300 or (NZ_LN831024_1_3300 and NZ_LN831024_1_5379)

301. Glutaredoxin reductase (GRXR), EC 1.8.4.2
   Glutaredoxin (oxidized) + 2 Reduced glutathione → Glutaredoxin (reduced) + Oxidized glutathione  (cytosol)
   Genes: NZ_LN831024_1_1430 or NZ_LN831024_1_5379

Genes: NZ_LN831024_1_5691, NZ_LN831024_1_3300, NZ_LN831024_1_5496, NZ_LN831024_1_885, NZ_LN831024_1_5379, NZ_LN831024_1_3065, NZ_LN831024_1_4832, NZ_LN831024_1_2009, NZ_LN831024_1_2845, NZ_LN831024_1_1430, NZ_LN831024_1_148, NZ_LN831024_1_149, NZ_LN831024_1_3575, NZ_LN831024_1_3576, NZ_LN831024_1_5152, NZ_LN831024_1_1672, NZ_LN831024_1_5109, NZ_LN831024_1_5111, NZ_LN831024_1_5112, NZ_LN831024_1_5137